EMBL GEMs Brochothrix thermosphacta DSM 20171 FSL F6 1036: Murein Biosynthesis
Organism: Brochothrix thermosphacta DSM 20171 FSL F6 1036
4 reactions and 5 genes.
The model file names no subsystems; reactions are grouped by the subsystem or pathway that their identifiers have in BiGG, VMH, KEGG or MetaCyc, so a group may be only a fragment of its pathway.

reaction | equation | compartment | EC | gene rule | PMID
Murein L,D-carboxypeptidase (murein4p4p) (periplasm) | H2O + Two linked disacharide tetrapeptide murein units (uncrosslinked, middle of chain) → D-Alanine + Two linked disacharide tetrapeptide and tripeptide murein units (uncrosslinked, middle of chain) | periplasm | 3.4.17.13 | - | -
Murein polymerizing transglycosylase | 2 Undecaprenyl-diphospho-N-acetylmuramoyl-(N-acetylglucosamine)-L-ala-D-glu-meso-2,6-diaminopimeloyl-D-ala-D-ala [cytosol] → 2 H+ [cytosol] + 2 Undecaprenyl diphosphate [cytosol] + Two linked disacharide pentapeptide murein units (uncrosslinked, middle of chain) [periplasm] | several | - | WP_029092342.1 or WP_051535975.1 | -
Murein crosslinking transpeptidase 1A:(A2pm->D-ala) (periplasm) | Two linked disacharide pentapeptide murein units (uncrosslinked, middle of chain) → D-Alanine + Two disacharide linked murein units, pentapeptide crosslinked tetrapeptide (A2pm->D-ala) (middle of chain) | periplasm | - | WP_029091496.1 or WP_036027330.1 | -
Murein D,D-carboxypeptidase (murein5px4p) (periplasm) | H2O + Two disacharide linked murein units, pentapeptide crosslinked tetrapeptide (A2pm->D-ala) (middle of chain) → D-Alanine + Two disacharide linked murein units, tetrapeptide corsslinked tetrapeptide (A2pm->D-ala) (middle of chain) | periplasm | 3.4.16.4 | WP_036027163.1 | -